AGORA2 Escherichia coli FRIK1997: Glycerophospholipid metabolism (part 1 of 2)
Organism: Escherichia coli FRIK1997
209 reactions and 79 genes.

1. 2-Acyl-1-(1-alkenyl)-sn-glycero-3-phosphate hydrolase
   2-Acyl-1-(1-Alkenyl)-Sn-Glycero-3-Phosphate + H2O <-> 1-Alkenyl-2-acylglycerol + 2 H+ + phosphate  (cytosol)
   Genes: WP_001302045.1

2. CDPcholine:1-alkenyl-2-acylglycerol cholinephosphotransferase
   1-Alkenyl-2-acylglycerol + CDPcholine <-> Choline plasmalogen + CMP + H+  (cytosol)
   Genes: WP_001295633.1

3. Acetyl-CoA:1-alkyl-sn-glycero-3-phosphate 2-O-acetyltransferase
   1-alkyl-sn-glycerol 3-phosphate(1-) + Acetyl-CoA + H+ <-> 2-Acetyl-1-alkyl-sn-glycero-3-phosphate + CoA  (cytosol)
   Genes: BC48_RS13285 or WP_000989419.1

4. 14-methyl-hexa-decanoyl-ACP[acyl-carrier-protein] transferase, EC 2.3.1.180
   14-methyl-hexa-decanoyl-ACP + CoA <-> acyl carrier protein + fa12coa,Anteiso-C17:0 CoA Anteisoheptadecanoyl-CoA  (cytosol)
   Genes: BC48_RS08395 or BC48_RS31310 or BC48_RS07425
   MetaNetX MNXR53361

5. 2-methylbutanoyl-CoA[acyl-carrier-protein] transferase, EC 2.3.1.180
   2-methylbutanoyl-CoA(4-) + acyl carrier protein <-> 2-methylbutanoyl-ACP,2-methylbutyryl-ACP + CoA  (cytosol)
   Genes: BC48_RS07425 or BC48_RS31310 or BC48_RS08395
   MetaNetX MNXR53357

6. 12-methyl-tetra-decanoyl-ACP[acyl-carrier-protein] transferase, EC 2.3.1.180
   12-methyl-tetra-decanoyl-ACP + CoA <-> acyl carrier protein + fa4coa,Anteiso-C15:0 CoA Anteisopentadecanoyl-CoA  (cytosol)
   Genes: BC48_RS07425 or BC48_RS08395 or BC48_RS31310
   MetaNetX MNXR53360

7. 2-methylpropionyl-CoA[acyl-carrier-protein] transferase, EC 2.3.1.180
   acyl carrier protein + isobutyryl-CoA(4-) <-> 2-methylpropionyl-ACP,isobutyryl-ACP + CoA  (cytosol)
   Genes: BC48_RS07425 or BC48_RS31310 or BC48_RS08395
   MetaNetX MNXR53359

8. 14-methyl-pentadecanoyl-ACP[acyl-carrier-protein] transferase, EC 2.3.1.180
   14-methyl-pentadecanoyl-ACP + CoA <-> acyl carrier protein + fa6coa,Iso-C16:0 CoA Isohexadecanoyl-CoA  (cytosol)
   Genes: BC48_RS31310 or BC48_RS08395 or BC48_RS07425
   MetaNetX MNXR53365

9. 15-methyl-hexa-decanoyl-ACP[acyl-carrier-protein] transferase, EC 2.3.1.180
   15-methyl-hexa-decanoyl-ACP + CoA <-> acyl carrier protein + fa11coa, Iso-C17:0 CoA Isoheptadecanoyl-CoA  (cytosol)
   Genes: BC48_RS07425 or BC48_RS08395 or BC48_RS31310
   MetaNetX MNXR53363

10. 13-methyl-tetra-decanoyl-ACP[acyl-carrier-protein] transferase, EC 2.3.1.180
   13-methyl-tetra-decanoyl-ACP + CoA <-> acyl carrier protein + fa3coa,Iso-C15:0 CoA Isopentadecanoyl-CoA  (cytosol)
   Genes: BC48_RS07425 or BC48_RS08395 or BC48_RS31310
   MetaNetX MNXR53362

11. 12-methyl-tridecanoyl-ACP[acyl-carrier-protein] transferase, EC 2.3.1.180
   12-methyl-tridecanoyl-ACP + CoA <-> acyl carrier protein + fa1coa,Iso-C14:0 CoA Isotetradecanoyl-CoA  (cytosol)
   Genes: BC48_RS07425 or BC48_RS31310 or BC48_RS08395
   MetaNetX MNXR53364

12. 3-methylbutanoyl-CoA[acyl-carrier-protein] transferase, EC 2.3.1.180
   acyl carrier protein + Isovaleryl-CoA <-> 3-methylbutanoyl-ACP,isovaleryl-ACP + CoA  (cytosol)
   Genes: BC48_RS08395 or BC48_RS31310 or BC48_RS07425
   MetaNetX MNXR53358

13. hexadecanoyl-ACP[acyl-carrier-protein] transferase, EC 2.3.1.180
   CoA + Palmitoyl-ACP (n-C16:0ACP) <-> acyl carrier protein + Palmitoyl-CoA (n-C16:0CoA)  (cytosol)
   Genes: BC48_RS08395 or BC48_RS31310 or BC48_RS07425
   MetaNetX MNXR78083

14. stearyl-ACP[acyl-carrier-protein] transferase, EC 2.3.1.180
   CoA + Octadecanoyl-ACP (n-C18:0ACP) <-> acyl carrier protein + Stearoyl-CoA (n-C18:0CoA)  (cytosol)
   Genes: BC48_RS08395 or BC48_RS31310 or BC48_RS07425
   MetaNetX MNXR53368

15. tetradecanoyl-ACP[acyl-carrier-protein] transferase, EC 2.3.1.180
   CoA + Myristoyl-ACP (n-C14:0ACP) <-> acyl carrier protein + Tetradecanoyl-CoA (n-C14:0CoA)  (cytosol)
   Genes: BC48_RS31310 or BC48_RS08395 or BC48_RS07425
   MetaNetX MNXR53366

16. myristoyl-1-acylglycerol-3-phosphate O-acyltransferase, EC 2.3.1.51
   1-tetradecanoyl-sn-glycerol 3-phosphate + Tetradecanoyl-CoA (n-C14:0CoA) -> CoA + 1,2-ditetradecanoyl-sn-glycerol 3-phosphate  (cytosol)
   Genes: BC48_RS21295 or WP_001412666.1 or WP_000965712.1
   MetaNetX MNXR94333

17. CDP-diacylglycerol synthetase (n-C14:0), EC 2.7.7.41
   CTP + H+ + 1,2-ditetradecanoyl-sn-glycerol 3-phosphate -> CDP-1,2-ditetradecanoylglycerol + Diphosphate  (cytosol)
   Genes: WP_000890958.1 or BC48_RS01585 or BC48_RS11280 or WP_000922446.1
   MetaNetX MNXR82152

18. CDP-Diacylglycerol pyrophostatase (n-C14:0), EC 3.6.1.26
   CDP-1,2-ditetradecanoylglycerol + H2O -> CMP + 2 H+ + 1,2-ditetradecanoyl-sn-glycerol 3-phosphate  (cytosol)
   Genes: WP_000708998.1 or BC48_RS26450
   MetaNetX MNXR81884

19. Phosphatidylglycerol synthase (n-C14:0), EC 2.7.8.5
   CDP-1,2-ditetradecanoylglycerol + Glycerol 3-phosphate -> CMP + H+ + Phosphatidylglycerophosphate (ditetradecanoyl, n-C14:0)  (cytosol)
   Genes: BC48_RS11275 or WP_001160187.1 or BC48_RS14315
   MetaNetX MNXR69693

20. phosphatidylglycerol phosphate phosphatase (n-C14:0), EC 3.1.3.27
   H2O + Phosphatidylglycerophosphate (ditetradecanoyl, n-C14:0) -> Phosphatidylglycerol (ditetradecanoyl, n-C14:0) + phosphate  (cytosol)
   Genes: (BC48_RS03180 or WP_000154043.1) or (WP_001256538.1 or BC48_RS10795)
   MetaNetX MNXR94243

21. myristoyl-cardiolipin synthase, EC 2.7.8.-
   2 Phosphatidylglycerol (ditetradecanoyl, n-C14:0) <-> cardiolipin (tetratetradecanoyl, n-C14:0) + Glycerol  (cytosol)
   Genes: BC48_RS05380 or BC48_RS09900
   MetaNetX MNXR94338

22. palmitoyl-cardiolipin synthase, EC 2.7.8.-
   2 Phosphatidylglycerol (dihexadecanoyl, n-C16:0) <-> cardiolipin (tetrahexadecanoyl, n-C16:0) + Glycerol  (cytosol)
   Genes: BC48_RS05380 or BC48_RS09900
   MetaNetX MNXR80553

23. stearoyl-cardiolipin synthase, EC 2.7.8.-
   2 Phosphatidylglycerol (dioctadecanoyl, n-C18:0) <-> cardiolipin (tetraoctadecanoyl, n-C18:0) + Glycerol  (cytosol)
   Genes: BC48_RS09900 or BC48_RS05380
   MetaNetX MNXR80555

24. anteisopentadecanoyl-cardiolipin synthase, EC 2.7.8.-
   2 Phosphatidylglycerol (12-methyl-tetradecanoyl, anteiso-C15) <-> cardiolipin (12-methyl-tetradecanoyl, anteiso-C15) + Glycerol  (cytosol)
   Genes: BC48_RS05380 or BC48_RS09900
   MetaNetX MNXR80560

25. anteisoheptadecanoyl-cardiolipin synthase, EC 2.7.8.-
   2 Phosphatidylglycerol (14-methyl-hexadecanoyl, anteiso-C17) <-> cardiolipin (14-methyl-hexadecanoyl, anteiso-C17) + Glycerol  (cytosol)
   Genes: BC48_RS05380 or BC48_RS09900
   MetaNetX MNXR80557

26. isotetradecanoyl-cardiolipin synthase, EC 2.7.8.-
   2 Phosphatidylglycerol (12-methyltridecanoyl, iso-C14) <-> cardiolipin (12-methyl-tridecanoyl, iso-C14) + Glycerol  (cytosol)
   Genes: BC48_RS09900 or BC48_RS05380
   MetaNetX MNXR80558

27. isopentadecanoyl-cardiolipin synthase, EC 2.7.8.-
   2 Phosphatidylglycerol (13-methyltetradecanoyl, iso-C15) <-> cardiolipin (13-methyl-tetradecanoyl, iso-C15) + Glycerol  (cytosol)
   Genes: BC48_RS05380 or BC48_RS09900
   MetaNetX MNXR80559

28. isohexadecanoyl-cardiolipin synthase, EC 2.7.8.-
   2 Phosphatidylglycerol (14-methylpentadecanoyl, iso-C16) <-> cardiolipin (14-methyl-pentadecanoyl, iso-C16) + Glycerol  (cytosol)
   Genes: BC48_RS05380 or BC48_RS09900
   MetaNetX MNXR80561

29. isoheptadecanoyl-cardiolipin synthase, EC 2.7.8.-
   2 Phosphatidylglycerol (15-methyl-hexadecanoyl, iso-C17) <-> cardiolipin (15-methyl-hexadecanoyl, iso-C17) + Glycerol  (cytosol)
   Genes: BC48_RS09900 or BC48_RS05380
   MetaNetX MNXR80556

30. Glycerol dehydrogenase, EC 1.1.1.6
   Glycerol + NAD+ -> glycerone + H+ + NADH  (cytosol)
   Genes: (BC48_RS04060 or BC48_RS26635 or WP_000374012.1) or (BC48_RS26635 or WP_000374012.1 or BC48_RS04060)
   MetaNetX MNXR69172

31. Glycerol Kinase, EC 2.7.1.30
   ATP + Glycerol -> ADP + Glycerol 3-phosphate + H+  (cytosol)
   Genes: WP_000136788.1 or BC48_RS26490
   Rhea 21647; KEGG R00847; MetaNetX MNXR100348

32. glycerol-3-phosphate acyltransferase (C12:0), EC 2.3.1.15
   Dodecanoyl-ACP (n-C12:0ACP) + Glycerol 3-phosphate -> 1-acyl-sn-glycerol 3-phosphate(2-) + acyl carrier protein  (cytosol)
   Genes: (WP_001272796.1 or BC48_RS27145) or (BC48_RS21505 and BC48_RS08385)
   MetaNetX MNXR55513

33. 1-tetradecanoyl-sn-glycerol 3-phosphate O-acyltransferase (n-C12:0), EC 2.3.1.51
   1-acyl-sn-glycerol 3-phosphate(2-) + Dodecanoyl-ACP (n-C12:0ACP) -> acyl carrier protein + 1,2-didodecanoyl-sn-glycerol 3-phosphate  (cytosol)
   Genes: WP_000965712.1 or WP_001412666.1 or BC48_RS21295
   MetaNetX MNXR68311

34. CDP-diacylglycerol synthetase (n-C12:0), EC 2.7.7.41
   CTP + H+ + 1,2-didodecanoyl-sn-glycerol 3-phosphate -> CDP-1,2-didodecanoylglycerol + Diphosphate  (cytosol)
   Genes: WP_000890958.1 or BC48_RS01585 or BC48_RS11280 or WP_000922446.1
   MetaNetX MNXR68647

35. CDP-Diacylglycerol pyrophostatase (n-C12:0), EC 3.6.1.26
   CDP-1,2-didodecanoylglycerol + H2O -> CMP + 2 H+ + 1,2-didodecanoyl-sn-glycerol 3-phosphate  (cytosol)
   Genes: WP_000708998.1 or BC48_RS26450
   MetaNetX MNXR68488

36. Phosphatidylglycerol synthase (n-C12:0), EC 2.7.8.5
   CDP-1,2-didodecanoylglycerol + Glycerol 3-phosphate -> CMP + H+ + Phosphatidylglycerophosphate (didodecanoyl, n-C12:0)  (cytosol)
   Genes: BC48_RS14315 or BC48_RS11275 or WP_001160187.1
   MetaNetX MNXR69692

37. phosphatidylglycerol phosphate phosphatase (n-C14:0), EC 3.1.3.27
   H2O + Phosphatidylglycerophosphate (didodecanoyl, n-C12:0) -> Phosphatidylglycerol (didodecanoyl, n-C12:0) + phosphate  (cytosol)
   Genes: (WP_000154043.1 or BC48_RS03180) or (WP_001256538.1 or BC48_RS10795)
   MetaNetX MNXR69680

38. Phosphatidylserine syntase (n-C12:0), EC 2.7.8.8
   CDP-1,2-didodecanoylglycerol + L-serine -> CMP + H+ + phosphatidylserine (didodecanoyl, n-C12:0)  (cytosol)
   Genes: BC48_RS18990
   MetaNetX MNXR69812

39. Phosphatidylserine decarboxylase (n-C12:0), EC 4.1.1.65
   H+ + phosphatidylserine (didodecanoyl, n-C12:0) -> CO2 + phosphatidylethanolamine (didodecanoyl, n-C12:0)  (cytosol)
   Genes: BC48_RS27775
   MetaNetX MNXR84034

40. Lysophospholipase L1 (2-acylglycerophosphotidate, n-C12:0), EC 3.1.1.5
   1-acyl-sn-glycerol 3-phosphate(2-) + H2O -> laurate + Glycerol 3-phosphate + H+  (cytosol)
   Genes: BC48_RS25960 or WP_000487652.1
   MetaNetX MNXR3269

41. glycerol-3-phosphate acyltransferase (C14:0), EC 2.3.1.15
   Glycerol 3-phosphate + Myristoyl-ACP (n-C14:0ACP) -> 1-tetradecanoyl-sn-glycerol 3-phosphate + acyl carrier protein  (cytosol)
   Genes: (BC48_RS27145 or WP_001272796.1) or (BC48_RS08385 and BC48_RS21505)
   MetaNetX MNXR69065

42. 1-tetradecanoyl-sn-glycerol 3-phosphate O-acyltransferase (n-C14:0), EC 2.3.1.51
   1-tetradecanoyl-sn-glycerol 3-phosphate + Myristoyl-ACP (n-C14:0ACP) -> acyl carrier protein + 1,2-ditetradecanoyl-sn-glycerol 3-phosphate  (cytosol)
   Genes: WP_000965712.1 or WP_001412666.1 or BC48_RS21295
   MetaNetX MNXR81582

43. Lysophospholipase L1 (2-acylglycerophosphotidate, n-C14:0), EC 3.1.1.5
   1-tetradecanoyl-sn-glycerol 3-phosphate + H2O -> Glycerol 3-phosphate + H+ + tetradecanoate (n-C14:0)  (cytosol)
   Genes: WP_000487652.1 or BC48_RS25960
   MetaNetX MNXR3270

44. glycerol-3-phosphate acyltransferase (C14:1), EC 2.3.1.15
   Glycerol 3-phosphate + cis-tetradec-7-enoyl-[acyl-carrier protein] (n-C14:1) -> 1-tetradec-7-enoyl-sn-glycerol 3-phosphate + acyl carrier protein  (cytosol)
   Genes: (BC48_RS27145 or WP_001272796.1) or (BC48_RS08385 and BC48_RS21505)
   MetaNetX MNXR69066

45. 1-tetradec-7-enoyl-sn-glycerol 3-phosphate O-acyltransferase (n-C14:1), EC 2.3.1.51
   1-tetradec-7-enoyl-sn-glycerol 3-phosphate + cis-tetradec-7-enoyl-[acyl-carrier protein] (n-C14:1) -> acyl carrier protein + 1,2-ditetradec-7-enoyl-sn-glycerol 3-phosphate  (cytosol)
   Genes: BC48_RS21295 or WP_001412666.1 or WP_000965712.1
   MetaNetX MNXR68313

46. CDP-diacylglycerol synthetase (n-C14:1), EC 2.7.7.41
   CTP + H+ + 1,2-ditetradec-7-enoyl-sn-glycerol 3-phosphate -> CDP-1,2-ditetradec-7-enoylglycerol + Diphosphate  (cytosol)
   Genes: WP_000922446.1 or BC48_RS11280 or BC48_RS01585 or WP_000890958.1
   MetaNetX MNXR68649

47. CDP-Diacylglycerol pyrophostatase (n-C14:1), EC 3.6.1.26
   CDP-1,2-ditetradec-7-enoylglycerol + H2O -> CMP + 2 H+ + 1,2-ditetradec-7-enoyl-sn-glycerol 3-phosphate  (cytosol)
   Genes: WP_000708998.1 or BC48_RS26450
   MetaNetX MNXR68490

48. Phosphatidylglycerol synthase (n-C14:1), EC 2.7.8.5
   CDP-1,2-ditetradec-7-enoylglycerol + Glycerol 3-phosphate -> CMP + H+ + Phosphatidylglycerophosphate (ditetradec-7-enoyl, n-C14:1)  (cytosol)
   Genes: BC48_RS14315 or BC48_RS11275 or WP_001160187.1
   MetaNetX MNXR69694

49. phosphatidylglycerol phosphate phosphatase (n-C14:1), EC 3.1.3.27
   H2O + Phosphatidylglycerophosphate (ditetradec-7-enoyl, n-C14:1) -> Phosphatidylglycerol (ditetradec-7-enoyl, n-C14:1) + phosphate  (cytosol)
   Genes: (BC48_RS03180 or WP_000154043.1) or (WP_001256538.1 or BC48_RS10795)
   MetaNetX MNXR94244

50. Phosphatidylserine syntase (n-C14:1), EC 2.7.8.8
   CDP-1,2-ditetradec-7-enoylglycerol + L-serine -> CMP + H+ + phosphatidylserine (ditetradec-7-enoyl, n-C14:1)  (cytosol)
   Genes: BC48_RS18990
   MetaNetX MNXR69814

51. Phosphatidylserine decarboxylase (n-C14:1), EC 4.1.1.65
   H+ + phosphatidylserine (ditetradec-7-enoyl, n-C14:1) -> CO2 + phosphatidylethanolamine (ditetradec-7-enoyl, n-C14:1)  (cytosol)
   Genes: BC48_RS27775
   MetaNetX MNXR94266

52. Lysophospholipase L1 (2-acylglycerophosphotidate, n-C14:1), EC 3.1.1.5
   1-tetradec-7-enoyl-sn-glycerol 3-phosphate + H2O -> Glycerol 3-phosphate + H+ + tetradecenoate (n-C14:1)  (cytosol)
   Genes: WP_000487652.1 or BC48_RS25960
   MetaNetX MNXR69333

53. glycerol-3-phosphate acyltransferase (C16:0), EC 2.3.1.15
   Glycerol 3-phosphate + Palmitoyl-ACP (n-C16:0ACP) -> 1-hexadecanoyl-sn-glycerol 3-phosphate + acyl carrier protein  (cytosol)
   Genes: (BC48_RS27145 or WP_001272796.1) or (BC48_RS21505 and BC48_RS08385)
   MetaNetX MNXR69067

54. palmitoyl-1-acylglycerol-3-phosphate O-acyltransferase, EC 2.3.1.51
   1-hexadecanoyl-sn-glycerol 3-phosphate + Palmitoyl-CoA (n-C16:0CoA) -> CoA + 1,2-dihexadecanoyl-sn-glycerol 3-phosphate  (cytosol)
   Genes: BC48_RS21295 or WP_001412666.1 or WP_000965712.1
   MetaNetX MNXR94332

55. CDP-diacylglycerol synthetase (n-C16:0), EC 2.7.7.41
   CTP + H+ + 1,2-dihexadecanoyl-sn-glycerol 3-phosphate -> CDP-1,2-dihexadecanoylglycerol + Diphosphate  (cytosol)
   Genes: WP_000890958.1 or BC48_RS01585 or BC48_RS11280 or WP_000922446.1
   MetaNetX MNXR82153

56. CDP-Diacylglycerol pyrophostatase (n-C16:0), EC 3.6.1.26
   CDP-1,2-dihexadecanoylglycerol + H2O -> CMP + 2 H+ + 1,2-dihexadecanoyl-sn-glycerol 3-phosphate  (cytosol)
   Genes: BC48_RS26450 or WP_000708998.1
   MetaNetX MNXR81885

57. Phosphatidylglycerol synthase (n-C16:0), EC 2.7.8.5
   CDP-1,2-dihexadecanoylglycerol + Glycerol 3-phosphate -> CMP + H+ + Phosphatidylglycerophosphate (dihexadecanoyl, n-C16:0)  (cytosol)
   Genes: BC48_RS11275 or WP_001160187.1 or BC48_RS14315
   MetaNetX MNXR69695

58. phosphatidylglycerol phosphate phosphatase (n-C16:0), EC 3.1.3.27
   H2O + Phosphatidylglycerophosphate (dihexadecanoyl, n-C16:0) -> Phosphatidylglycerol (dihexadecanoyl, n-C16:0) + phosphate  (cytosol)
   Genes: (BC48_RS03180 or WP_000154043.1) or (WP_001256538.1 or BC48_RS10795)
   MetaNetX MNXR69683

59. Phosphatidylserine syntase (n-C16:0), EC 2.7.8.8
   CDP-1,2-dihexadecanoylglycerol + L-serine -> CMP + H+ + phosphatidylserine (dihexadecanoyl, n-C16:0)  (cytosol)
   Genes: BC48_RS18990
   MetaNetX MNXR69815

60. Phosphatidylserine decarboxylase (n-C16:0), EC 4.1.1.65
   H+ + phosphatidylserine (dihexadecanoyl, n-C16:0) -> CO2 + phosphatidylethanolamine (dihexadecanoyl, n-C16:0)  (cytosol)
   Genes: BC48_RS27775
   MetaNetX MNXR69804

61. 1-hexadecanoyl-sn-glycerol 3-phosphate O-acyltransferase (n-C16:0), EC 2.3.1.51
   1-hexadecanoyl-sn-glycerol 3-phosphate + Palmitoyl-ACP (n-C16:0ACP) -> acyl carrier protein + 1,2-dihexadecanoyl-sn-glycerol 3-phosphate  (cytosol)
   Genes: WP_000965712.1 or WP_001412666.1 or BC48_RS21295
   MetaNetX MNXR81583

62. Lysophospholipase L1 (2-acylglycerophosphotidate, n-C16:0), EC 3.1.1.5
   1-hexadecanoyl-sn-glycerol 3-phosphate + H2O -> Glycerol 3-phosphate + H+ + Hexadecanoate (n-C16:0)  (cytosol)
   Genes: WP_000487652.1 or BC48_RS25960
   MetaNetX MNXR69334

63. glycerol-3-phosphate acyltransferase (C16:1), EC 2.3.1.15
   Glycerol 3-phosphate + cis-hexadec-9-enoyl-[acyl-carrier protein] (n-C16:1) -> 1-hexadec-9-enoyl-sn-glycerol 3-phosphate + acyl carrier protein  (cytosol)
   Genes: (WP_001272796.1 or BC48_RS27145) or (BC48_RS08385 and BC48_RS21505)
   MetaNetX MNXR82925

64. 1-hexadec-7-enoyl-sn-glycerol 3-phosphate O-acyltransferase (n-C16:1), EC 2.3.1.51
   1-hexadec-9-enoyl-sn-glycerol 3-phosphate + cis-hexadec-9-enoyl-[acyl-carrier protein] (n-C16:1) -> acyl carrier protein + 1,2-dihexadec-9-enoyl-sn-glycerol 3-phosphate  (cytosol)
   Genes: BC48_RS21295 or WP_000965712.1 or WP_001412666.1
   MetaNetX MNXR81585

65. CDP-diacylglycerol synthetase (n-C16:1), EC 2.7.7.41
   CTP + H+ + 1,2-dihexadec-9-enoyl-sn-glycerol 3-phosphate -> CDP-1,2-dihexadec-9-enoylglycerol + Diphosphate  (cytosol)
   Genes: WP_000890958.1 or BC48_RS11280 or BC48_RS01585 or WP_000922446.1
   MetaNetX MNXR68652

66. CDP-Diacylglycerol pyrophostatase (n-C16:1), EC 3.6.1.26
   CDP-1,2-dihexadec-9-enoylglycerol + H2O -> CMP + 2 H+ + 1,2-dihexadec-9-enoyl-sn-glycerol 3-phosphate  (cytosol)
   Genes: BC48_RS26450 or WP_000708998.1
   MetaNetX MNXR68493

67. Phosphatidylglycerol synthase (n-C16:1), EC 2.7.8.5
   CDP-1,2-dihexadec-9-enoylglycerol + Glycerol 3-phosphate -> CMP + H+ + Phosphatidylglycerophosphate (dihexadec-9-enoyl, n-C16:1)  (cytosol)
   Genes: BC48_RS14315 or WP_001160187.1 or BC48_RS11275
   MetaNetX MNXR69697

68. phosphatidylglycerol phosphate phosphatase (n-C16:1), EC 3.1.3.27
   H2O + Phosphatidylglycerophosphate (dihexadec-9-enoyl, n-C16:1) -> Phosphatidylglycerol (dihexadec-9-enoyl, n-C16:1) + phosphate  (cytosol)
   Genes: (BC48_RS03180 or WP_000154043.1) or (WP_001256538.1 or BC48_RS10795)
   MetaNetX MNXR69685

69. Phosphatidylserine syntase (n-C16:1), EC 2.7.8.8
   CDP-1,2-dihexadec-9-enoylglycerol + L-serine -> CMP + H+ + phosphatidylserine (dihexadec-9-enoyl, n-C16:1)  (cytosol)
   Genes: BC48_RS18990
   MetaNetX MNXR69816

70. Phosphatidylserine decarboxylase (n-C16:1), EC 4.1.1.65
   H+ + phosphatidylserine (dihexadec-9-enoyl, n-C16:1) -> CO2 + phosphatidylethanolamine (dihexadec-9enoyl, n-C16:1)  (cytosol)
   Genes: BC48_RS27775
   MetaNetX MNXR84036

71. Lysophospholipase L1 (2-acylglycerophosphotidate, n-C16:1), EC 3.1.1.5
   1-hexadec-9-enoyl-sn-glycerol 3-phosphate + H2O -> Glycerol 3-phosphate + H+ + Hexadecenoate (n-C16:1)  (cytosol)
   Genes: WP_000487652.1 or BC48_RS25960
   MetaNetX MNXR80380

72. glycerol-3-phosphate acyltransferase (C18:0), EC 2.3.1.15
   Glycerol 3-phosphate + Octadecanoyl-ACP (n-C18:0ACP) -> 1-octadecanoyl-sn-glycerol 3-phosphate + acyl carrier protein  (cytosol)
   Genes: (BC48_RS27145 or WP_001272796.1) or (BC48_RS08385 and BC48_RS21505)
   MetaNetX MNXR82926

73. stearoyl-1-acylglycerol-3-phosphate O-acyltransferase, EC 2.3.1.51
   1-octadecanoyl-sn-glycerol 3-phosphate + Stearoyl-CoA (n-C18:0CoA) -> CoA + 1,2-dioctadecanoyl-sn-glycerol 3-phosphate  (cytosol)
   Genes: BC48_RS21295 or WP_001412666.1 or WP_000965712.1
   MetaNetX MNXR94334

74. CDP-diacylglycerol synthetase (n-C18:0), EC 2.7.7.41
   CTP + H+ + 1,2-dioctadecanoyl-sn-glycerol 3-phosphate -> CDP-1,2-dioctadecanoylglycerol + Diphosphate  (cytosol)
   Genes: WP_000922446.1 or BC48_RS11280 or BC48_RS01585 or WP_000890958.1
   MetaNetX MNXR82154

75. CDP-Diacylglycerol pyrophostatase (n-C18:0), EC 3.6.1.26
   CDP-1,2-dioctadecanoylglycerol + H2O -> CMP + 2 H+ + 1,2-dioctadecanoyl-sn-glycerol 3-phosphate  (cytosol)
   Genes: WP_000708998.1 or BC48_RS26450
   MetaNetX MNXR81886

76. Phosphatidylglycerol synthase (n-C18:0), EC 2.7.8.5
   CDP-1,2-dioctadecanoylglycerol + Glycerol 3-phosphate -> CMP + H+ + Phosphatidylglycerophosphate (dioctadecanoyl, n-C18:0)  (cytosol)
   Genes: BC48_RS14315 or BC48_RS11275 or WP_001160187.1
   MetaNetX MNXR69698

77. phosphatidylglycerol phosphate phosphatase (n-C18:0), EC 3.1.3.27
   H2O + Phosphatidylglycerophosphate (dioctadecanoyl, n-C18:0) -> Phosphatidylglycerol (dioctadecanoyl, n-C18:0) + phosphate  (cytosol)
   Genes: (BC48_RS03180 or WP_000154043.1) or (BC48_RS10795 or WP_001256538.1)
   MetaNetX MNXR69686

78. Phosphatidylserine syntase (n-C18:0), EC 2.7.8.8
   CDP-1,2-dioctadecanoylglycerol + L-serine -> CMP + H+ + phosphatidylserine (dioctadecanoyl, n-C18:0)  (cytosol)
   Genes: BC48_RS18990
   MetaNetX MNXR69817

79. Phosphatidylserine decarboxylase (n-C18:0), EC 4.1.1.65
   H+ + phosphatidylserine (dioctadecanoyl, n-C18:0) -> CO2 + phosphatidylethanolamine (dioctadecanoyl, n-C18:0)  (cytosol)
   Genes: BC48_RS27775
   MetaNetX MNXR69806

80. 1-octadecanoyl-sn-glycerol 3-phosphate O-acyltransferase (n-C18:0), EC 2.3.1.51
   1-octadecanoyl-sn-glycerol 3-phosphate + Octadecanoyl-ACP (n-C18:0ACP) -> acyl carrier protein + 1,2-dioctadecanoyl-sn-glycerol 3-phosphate  (cytosol)
   Genes: WP_000965712.1 or WP_001412666.1 or BC48_RS21295
   MetaNetX MNXR81586

81. Lysophospholipase L1 (2-acylglycerophosphotidate, n-C18:0), EC 3.1.1.5
   1-octadecanoyl-sn-glycerol 3-phosphate + H2O -> Glycerol 3-phosphate + H+ + octadecanoate (n-C18:0)  (cytosol)
   Genes: WP_000487652.1 or BC48_RS25960
   MetaNetX MNXR69336

82. glycerol-3-phosphate acyltransferase (C18:1), EC 2.3.1.15
   Glycerol 3-phosphate + cis-octadec-11-enoyl-[acyl-carrier protein] (n-C18:1) -> 1-octadec-11-enoyl-sn-glycerol 3-phosphate + acyl carrier protein  (cytosol)
   Genes: (WP_001272796.1 or BC48_RS27145) or (BC48_RS08385 and BC48_RS21505)
   MetaNetX MNXR82928

83. 1-octadec-7-enoyl-sn-glycerol 3-phosphate O-acyltransferase (n-C18:1), EC 2.3.1.51
   1-octadec-11-enoyl-sn-glycerol 3-phosphate + cis-octadec-11-enoyl-[acyl-carrier protein] (n-C18:1) -> acyl carrier protein + 1,2-dioctadec-11-enoyl-sn-glycerol 3-phosphate  (cytosol)
   Genes: BC48_RS21295 or WP_000965712.1 or WP_001412666.1
   MetaNetX MNXR81588

84. CDP-diacylglycerol synthetase (n-C18:1), EC 2.7.7.41
   CTP + H+ + 1,2-dioctadec-11-enoyl-sn-glycerol 3-phosphate -> CDP-1,2-dioctadec-11-enoylglycerol + Diphosphate  (cytosol)
   Genes: WP_000890958.1 or BC48_RS11280 or BC48_RS01585 or WP_000922446.1
   MetaNetX MNXR68654

85. CDP-Diacylglycerol pyrophostatase (n-C18:1), EC 3.6.1.26
   CDP-1,2-dioctadec-11-enoylglycerol + H2O -> CMP + 2 H+ + 1,2-dioctadec-11-enoyl-sn-glycerol 3-phosphate  (cytosol)
   Genes: BC48_RS26450 or WP_000708998.1
   MetaNetX MNXR68495

86. Phosphatidylglycerol synthase (n-C18:1), EC 2.7.8.5
   CDP-1,2-dioctadec-11-enoylglycerol + Glycerol 3-phosphate -> CMP + H+ + Phosphatidylglycerophosphate (dioctadec-11-enoyl, n-C18:1)  (cytosol)
   Genes: WP_001160187.1 or BC48_RS11275 or BC48_RS14315
   MetaNetX MNXR69699

87. phosphatidylglycerol phosphate phosphatase (n-C18:1), EC 3.1.3.27
   H2O + Phosphatidylglycerophosphate (dioctadec-11-enoyl, n-C18:1) -> Phosphatidylglycerol (dioctadec-11-enoyl, n-C18:1) + phosphate  (cytosol)
   Genes: (WP_000154043.1 or BC48_RS03180) or (WP_001256538.1 or BC48_RS10795)
   MetaNetX MNXR69687

88. Phosphatidylserine syntase (n-C18:1), EC 2.7.8.8
   CDP-1,2-dioctadec-11-enoylglycerol + L-serine -> CMP + H+ + phosphatidylserine (dioctadec-11-enoyl, n-C18:1)  (cytosol)
   Genes: BC48_RS18990
   MetaNetX MNXR69818

89. Phosphatidylserine decarboxylase (n-C18:1), EC 4.1.1.65
   H+ + phosphatidylserine (dioctadec-11-enoyl, n-C18:1) -> CO2 + phosphatidylethanolamine (dioctadec-11-enoyl, n-C18:1)  (cytosol)
   Genes: BC48_RS27775
   MetaNetX MNXR69807

90. Lysophospholipase L1 (2-acylglycerophosphotidate, n-C18:1), EC 3.1.1.5
   1-octadec-11-enoyl-sn-glycerol 3-phosphate + H2O -> Glycerol 3-phosphate + H+ + octadecenoate (n-C18:1)  (cytosol)
   Genes: BC48_RS25960 or WP_000487652.1
   MetaNetX MNXR69337

91. anteisopentadecanoyl-glycerol-3-phosphate O-acyltransferase, EC 2.3.1.15
   fa4coa,Anteiso-C15:0 CoA Anteisopentadecanoyl-CoA + Glycerol 3-phosphate + H+ -> 1-anteisopentadecanoyl-sn-glycerol 3-phosphate (12-methyl-tetradecanoyl, anteiso-C15) + CoA  (cytosol)
   Genes: (WP_001272796.1 or BC48_RS27145) or (BC48_RS08385 and BC48_RS21505)
   MetaNetX MNXR28666

92. anteisopentadecanoyl-1-acylglycerol-3-phosphate O-acyltransferase, EC 2.3.1.51
   1-anteisopentadecanoyl-sn-glycerol 3-phosphate (12-methyl-tetradecanoyl, anteiso-C15) + fa4coa,Anteiso-C15:0 CoA Anteisopentadecanoyl-CoA -> CoA + H+ + 1,2-dianteisopentadecanoyl-sn-glycerol 3-phosphate (12-methyl-tetradecanoyl, anteiso-C15)  (cytosol)
   Genes: WP_001412666.1 or WP_000965712.1 or BC48_RS21295
   MetaNetX MNXR28675

93. anteisopentadecanoyl-phosphatidate cytidylyltransferase, EC 2.7.7.41
   CTP + H+ + 1,2-dianteisopentadecanoyl-sn-glycerol 3-phosphate (12-methyl-tetradecanoyl, anteiso-C15) -> CDP-1,2-dianteisopentadecanoylglycerol (12-methyl-tetradecanoyl, anteiso-C15) + Diphosphate  (cytosol)
   Genes: WP_000922446.1 or WP_000890958.1 or BC48_RS01585 or BC48_RS11280
   MetaNetX MNXR80505

94. anteisopentadecanoyl-CDPdiacylglycerolsn-glycerol-3-phosphate 3-phosphatidyltransferase, EC 2.7.8.5
   CDP-1,2-dianteisopentadecanoylglycerol (12-methyl-tetradecanoyl, anteiso-C15) + Glycerol 3-phosphate -> CMP + H+ + Phosphatidylglycerophosphate (12-methyl-tetradecanoyl, anteiso-C15)  (cytosol)
   Genes: BC48_RS14315 or BC48_RS11275 or WP_001160187.1
   MetaNetX MNXR28720

95. anteisopentadecanoyl-Phosphatidylglycerophosphate phosphohydrolase, EC 3.1.3.27
   H2O + Phosphatidylglycerophosphate (12-methyl-tetradecanoyl, anteiso-C15) -> Phosphatidylglycerol (12-methyl-tetradecanoyl, anteiso-C15) + phosphate  (cytosol)
   Genes: (BC48_RS03180 or WP_000154043.1) or (BC48_RS10795 or WP_001256538.1)
   MetaNetX MNXR28726

96. anteisopentadecanoyl-CDPdiacylglycerol-serine O-phosphatidyltransferase, EC 2.7.8.8
   CDP-1,2-dianteisopentadecanoylglycerol (12-methyl-tetradecanoyl, anteiso-C15) + L-serine -> CMP + H+ + Phosphatidylserine (12-methyl-tetradecanoyl, anteiso-C15)  (cytosol)
   Genes: BC48_RS18990
   MetaNetX MNXR28687

97. anteisopentadecanoyl-phosphatidylserine decarboxylase, EC 4.1.1.65
   H+ + Phosphatidylserine (12-methyl-tetradecanoyl, anteiso-C15) -> CO2 + Phosphatidylethanolamine (12-methyl-tetradecanoyl, anteiso-C15)  (cytosol)
   Genes: BC48_RS27775
   MetaNetX MNXR28693

98. anteisoheptadecanoyl-glycerol-3-phosphate O-acyltransferase, EC 2.3.1.15
   fa12coa,Anteiso-C17:0 CoA Anteisoheptadecanoyl-CoA + Glycerol 3-phosphate -> 1-anteisoheptadecanoyl-sn-glycerol 3-phosphate (14-methyl-hexadecanoyl, anteiso-C17) + CoA  (cytosol)
   Genes: (WP_001272796.1 or BC48_RS27145) or (BC48_RS21505 and BC48_RS08385)
   MetaNetX MNXR28663

99. anteisoheptadecanoyl-1-acylglycerol-3-phosphate O-acyltransferase, EC 2.3.1.51
   1-anteisoheptadecanoyl-sn-glycerol 3-phosphate (14-methyl-hexadecanoyl, anteiso-C17) + fa12coa,Anteiso-C17:0 CoA Anteisoheptadecanoyl-CoA -> CoA + 1,2-dianteisoheptadecanoyl-sn-glycerol 3-phosphate (14-methyl-hexadecanoyl, anteiso-C17)  (cytosol)
   Genes: BC48_RS21295 or WP_000965712.1 or WP_001412666.1
   MetaNetX MNXR28671

100. anteisoheptadecanoyl-phosphatidate cytidylyltransferase, EC 2.7.7.41
   CTP + H+ + 1,2-dianteisoheptadecanoyl-sn-glycerol 3-phosphate (14-methyl-hexadecanoyl, anteiso-C17) -> CDP-1,2-dianteisoheptadecanoylglycerol (14-methyl-hexadecanoyl, anteiso-C17) + Diphosphate  (cytosol)
   Genes: BC48_RS01585 or BC48_RS11280 or WP_000890958.1 or WP_000922446.1
   MetaNetX MNXR80502

101. anteisoheptadecanoyl-CDPdiacylglycerolsn-glycerol-3-phosphate 3-phosphatidyltransferase, EC 2.7.8.5
   CDP-1,2-dianteisoheptadecanoylglycerol (14-methyl-hexadecanoyl, anteiso-C17) + Glycerol 3-phosphate -> CMP + H+ + Phosphatidylglycerophosphate (14-methyl-hexadecanoyl, anteiso-C17)  (cytosol)
   Genes: WP_001160187.1 or BC48_RS11275 or BC48_RS14315
   MetaNetX MNXR28717

102. anteisoheptadecanoyl-Phosphatidylglycerophosphate phosphohydrolase, EC 3.1.3.27
   H2O + Phosphatidylglycerophosphate (14-methyl-hexadecanoyl, anteiso-C17) -> Phosphatidylglycerol (14-methyl-hexadecanoyl, anteiso-C17) + phosphate  (cytosol)
   Genes: (WP_000154043.1 or BC48_RS03180) or (WP_001256538.1 or BC48_RS10795)
   MetaNetX MNXR28723

103. anteisoheptadecanoyl-CDPdiacylglycerol-serine O-phosphatidyltransferase, EC 2.7.8.8
   CDP-1,2-dianteisoheptadecanoylglycerol (14-methyl-hexadecanoyl, anteiso-C17) + L-serine -> CMP + H+ + Phosphatidylserine (14-methyl-hexadecanoyl, anteiso-C17)  (cytosol)
   Genes: BC48_RS18990
   MetaNetX MNXR28684

104. anteisoheptadecanoyl-phosphatidylserine decarboxylase, EC 4.1.1.65
   H+ + Phosphatidylserine (14-methyl-hexadecanoyl, anteiso-C17) -> CO2 + Phosphatidylethanolamine (14-methyl-hexadecanoyl, anteiso-C17)  (cytosol)
   Genes: BC48_RS27775
   MetaNetX MNXR28690